One subsystem of Soybean_GSMM (LucianaMartins26/DielModels), a genome-scale metabolic model of an organism or community that the file does not name: 19 reactions and 103 genes.
The model file names no subsystems; reactions are grouped by the subsystem or pathway that their identifiers have in BiGG, VMH, KEGG or MetaCyc, so a group may be only a fragment of its pathway.

1. ALANINE--TRNA-LIGASE-RXN
   ALA-tRNAs + ATP + L-Alanine + H+ → AMP + L-alanyl-tRNAala + diphosphate  (cytosol)
   Genes: GN7V-65542 or GN7V-67035 or GN7V-47511 or GN7V-52801 or GN7V-56866 or GN7V-64169

2. ARGININE--TRNA-LIGASE-RXN
   tRNAarg + L-arginine + ATP + H+ → AMP + L-arginyl-tRNAarg + diphosphate  (cytosol)
   Genes: GN7V-44795 or GN7V-44963 or GN7V-54401 or GN7V-59835 or GN7V-60250

3. ASPARAGINE--TRNA-LIGASE-RXN
   ASN-tRNAs + L-Asparagine + ATP + H+ → AMP + L-asparaginyl-tRNAasn + diphosphate  (cytosol)
   Genes: GN7V-44784 or GN7V-46430 or GN7V-50064 or GN7V-50844 or GN7V-53892 or GN7V-56730 or GN7V-60809

4. ASPARTATE--TRNA-LIGASE-RXN
   ASP-tRNAs + ATP + L-aspartate + H+ → AMP + L-aspartyl-tRNAasp + diphosphate  (cytosol)
   Genes: GN7V-41292 or GN7V-41484 or GN7V-45004 or GN7V-53358

5. CYSTEINE--TRNA-LIGASE-RXN
   ATP + CYS-tRNAs + L-cysteine + H+ → AMP + L-cysteinyl-tRNAcys + diphosphate  (cytosol)
   Genes: GN7V-43326 or GN7V-44131 or GN7V-44973 or GN7V-52360 or GN7V-55541

6. GlnRS
   ATP + GLN-tRNAs + L-glutamine → AMP + L-glutaminyl-tRNAgln + diphosphate  (cytosol)
   Genes: GN7V-42398 or GN7V-49021 or GN7V-50353 or GN7V-58108

7. GLYCINE--TRNA-LIGASE-RXN
   ATP + GLY-tRNAs + Glycine + H+ → AMP + glycyl-tRNAgly + diphosphate  (cytosol)
   Genes: GN7V-50397 or GN7V-50708 or GN7V-51187 or GN7V-58389 or GN7V-62933

8. HISTIDINE--TRNA-LIGASE-RXN
   ATP + HIS-tRNAs + L-histidine + H+ → AMP + L-histidyl-tRNAhis + diphosphate  (cytosol)
   Genes: GN7V-66765 or GN7V-43783 or GN7V-44759 or GN7V-53710 or GN7V-60252

9. ISOLEUCINE--TRNA-LIGASE-RXN
   ATP + ILE-tRNAs + L-Isoleucine + H+ → AMP + L-isoleucyl-tRNAile + diphosphate  (cytosol)
   Genes: GN7V-48913 or GN7V-49916 or GN7V-58753

10. L-leucine:tRNALeu ligase (AMP-forming)
   ATP + LEU-tRNAs + L-Leucine + H+ → AMP + L-leucyl-tRNAleu + diphosphate  (cytosol)
   Genes: GN7V-41877 or GN7V-42788 or GN7V-50485 or GN7V-62679

11. L-lysine-transfer RNA ligase
   ATP + LYS-tRNAs + L-lysine + H+ → AMP + L-lysyl-tRNAlys + diphosphate  (cytosol)
   Genes: GN7V-65711 or GN7V-42798 or GN7V-48695 or GN7V-49581 or GN7V-52649 or GN7V-54343 or GN7V-57604

12. L-methionine:tRNAMet ligase (AMP-forming)
   ATP + MET-tRNAs + L-Methionine + H+ → AMP + L-methionyl-tRNAmet + diphosphate  (cytosol)
   Genes: GN7V-44635 or GN7V-55823 or GN7V-43044 or GN7V-55328 or GN7V-57675 or GN7V-61768 or GN7V-63746

13. L-phenylalanine:tRNAPhe ligase (AMP-forming)
   ATP + PHE-tRNAs + L-Phenylalanine + H+ → AMP + L-phenylalanyl-tRNAphe + diphosphate  (cytosol)
   Genes: GN7V-44048 or GN7V-49842 or GN7V-52330 or GN7V-53020 or GN7V-53098 or GN7V-53805 or GN7V-60526 or GN7V-61170 or GN7V-63865

14. L-proline:tRNAPro ligase (AMP-forming)
   ATP + PRO-tRNAs + H+ + L-proline → AMP + L-prolyl-tRNApro + diphosphate  (cytosol)
   Genes: GN7V-65681 or GN7V-66667 or GN7V-66917 or GN7V-40866 or GN7V-42689 or GN7V-48222 or GN7V-48878 or GN7V-62121

15. L-serine:tRNASer ligase (AMP-forming)
   ATP + H+ + SER-tRNAs + L-Serine → AMP + L-seryl-tRNAser + diphosphate  (cytosol)
   Genes: GN7V-56926 or GN7V-44638 or GN7V-43547 or GN7V-42738

16. L-threonine:tRNAThr ligase (AMP-forming)
   ATP + H+ + THR-tRNAs + L-Threonine → AMP + L-threonyl-tRNAthr + diphosphate  (cytosol)
   Genes: GN7V-64580 or GN7V-45962 or GN7V-54521 or GN7V-55657 or GN7V-63665

17. L-tryptophan-tRNATrp ligase (AMP-forming)
   ATP + H+ + TRP-tRNAs + L-Tryptophan → AMP + L-tryptophanyl-tRNAtrp + diphosphate  (cytosol)
   Genes: GN7V-42404 or GN7V-49182 or GN7V-56499 or GN7V-58448

18. L-tyrosine:tRNATyr ligase (AMP-forming)
   ATP + TYR-tRNAs + L-Tyrosine → AMP + L-tyrosyl-tRNAtyr + diphosphate  (cytosol)
   Genes: GN7V-44563 or GN7V-48437 or GN7V-52011 or GN7V-53270 or GN7V-58980

19. L-valine:tRNAVal ligase (AMP-forming)
   ATP + H+ + VAL-tRNAs + L-Valine → AMP + L-tyrosyl-tRNAtyr + diphosphate  (cytosol)
   Genes: GN7V-65895 or GN7V-52063 or GN7V-53764 or GN7V-54596 or GN7V-59146 or GN7V-61830

Genes: GN7V-65542, GN7V-67035, GN7V-47511, GN7V-52801, GN7V-56866, GN7V-64169, GN7V-44795, GN7V-44963, GN7V-54401, GN7V-59835, GN7V-60250, GN7V-44784, GN7V-46430, GN7V-50064, GN7V-50844, GN7V-53892, GN7V-56730, GN7V-60809, GN7V-41292, GN7V-41484, GN7V-45004, GN7V-53358, GN7V-43326, GN7V-44131, GN7V-44973, GN7V-52360, GN7V-55541, GN7V-42398, GN7V-49021, GN7V-50353, GN7V-58108, GN7V-50397, GN7V-50708, GN7V-51187, GN7V-58389, GN7V-62933, GN7V-66765, GN7V-43783, GN7V-44759, GN7V-53710, GN7V-60252, GN7V-48913, GN7V-49916, GN7V-58753, GN7V-41877, GN7V-42788, GN7V-50485, GN7V-62679, GN7V-65711, GN7V-42798, GN7V-48695, GN7V-49581, GN7V-52649, GN7V-54343, GN7V-57604, GN7V-44635, GN7V-55823, GN7V-43044, GN7V-55328, GN7V-57675, GN7V-61768, GN7V-63746, GN7V-44048, GN7V-49842, GN7V-52330, GN7V-53020, GN7V-53098, GN7V-53805, GN7V-60526, GN7V-61170, GN7V-63865, GN7V-65681, GN7V-66667, GN7V-66917, GN7V-40866, GN7V-42689, GN7V-48222, GN7V-48878, GN7V-62121, GN7V-56926, GN7V-44638, GN7V-43547, GN7V-42738, GN7V-64580, GN7V-45962, GN7V-54521, GN7V-55657, GN7V-63665, GN7V-42404, GN7V-49182, GN7V-56499, GN7V-58448, GN7V-44563, GN7V-48437, GN7V-52011, GN7V-53270, GN7V-58980, GN7V-65895, GN7V-52063, GN7V-53764, GN7V-54596, GN7V-59146, GN7V-61830

Subsystem: tRNA charging